One subsystem of ecModel_batch (SysBioChalmers/EnzymeConstrained_humanModels), a genome-scale metabolic model of Homo sapiens: 206 reactions and 28 genes (part 1 of 2).

1. uptake of allopurinol by the enterocytes
   H+ [extracellular] + allopurinol [extracellular] -> H+ [cytosol] + allopurinol [cytosol]
   Genes: SLC28A3

2. oxidation of allopurinol to oxypurinol in hepatocytes (No1)
   H2O [cytosol] + O2 [cytosol] + allopurinol [cytosol] + 9.2593e-06 prot_Q06278 [extracellular] -> H2O2 [cytosol] + oxypurinol [cytosol]
   Genes: AOX1

3. efflux of 2-hydroxy-atorvastatin-acid into portal blood
   2-hydroxy-atorvastatin-acid / ortho-hydroxy-atorvastatin acid [cytosol] -> 2-hydroxy-atorvastatin-acid / ortho-hydroxy-atorvastatin acid [extracellular]

4. efflux of 2-hydroxy-atorvastatin-acid into portal blood (reversible)
   2-hydroxy-atorvastatin-acid / ortho-hydroxy-atorvastatin acid [extracellular] -> 2-hydroxy-atorvastatin-acid / ortho-hydroxy-atorvastatin acid [cytosol]

5. efflux of 2-hydroxy-atorvastatin-acid into bile (arm)
   ATP + H2O + 2-hydroxy-atorvastatin-acid / ortho-hydroxy-atorvastatin acid -> pmet_2HATVACIDteb  (cytosol)
   Genes: ABCC2 or ABCB1

6. efflux of 2-hydroxy-atorvastatin-acid into bile (No1)
   9.4162e-05 prot_Q92887 [extracellular] + pmet_2HATVACIDteb [cytosol] -> ADP [cytosol] + H+ [cytosol] + Pi [cytosol] + 2-hydroxy-atorvastatin-acid / ortho-hydroxy-atorvastatin acid [extracellular]
   Genes: ABCC2

7. efflux of 2-hydroxy-atorvastatin-acid into bile (No2)
   9.4162e-05 prot_P08183 [extracellular] + pmet_2HATVACIDteb [cytosol] -> ADP [cytosol] + H+ [cytosol] + Pi [cytosol] + 2-hydroxy-atorvastatin-acid / ortho-hydroxy-atorvastatin acid [extracellular]
   Genes: ABCB1

8. efflux of 2-hydroxy-atorvastatin-lactone into portal blood
   2-hydroxy-atorvastatin-lactone / ortho-hydroxy-atorvastatin lactone [cytosol] -> 2-hydroxy-atorvastatin-lactone / ortho-hydroxy-atorvastatin lactone [extracellular]

9. efflux of 2-hydroxy-atorvastatin-lactone into portal blood (reversible)
   2-hydroxy-atorvastatin-lactone / ortho-hydroxy-atorvastatin lactone [extracellular] -> 2-hydroxy-atorvastatin-lactone / ortho-hydroxy-atorvastatin lactone [cytosol]

10. efflux of 2-hydroxy-atorvastatin-lactone into bile (arm)
   ATP + H2O + 2-hydroxy-atorvastatin-lactone / ortho-hydroxy-atorvastatin lactone -> pmet_2HATVLACteb  (cytosol)
   Genes: ABCC2 or ABCB1

11. efflux of 2-hydroxy-atorvastatin-lactone into bile (No1)
   9.4162e-05 prot_Q92887 [extracellular] + pmet_2HATVLACteb [cytosol] -> ADP [cytosol] + H+ [cytosol] + Pi [cytosol] + 2-hydroxy-atorvastatin-lactone / ortho-hydroxy-atorvastatin lactone [extracellular]
   Genes: ABCC2

12. efflux of 2-hydroxy-atorvastatin-lactone into bile (No2)
   9.4162e-05 prot_P08183 [extracellular] + pmet_2HATVLACteb [cytosol] -> ADP [cytosol] + H+ [cytosol] + Pi [cytosol] + 2-hydroxy-atorvastatin-lactone / ortho-hydroxy-atorvastatin lactone [extracellular]
   Genes: ABCB1

13. efflux of 3-S-hydroxy-pravastatin into bile
   ATP [cytosol] + H2O [cytosol] + 3'-S-hydroxy-pravastatin [cytosol] -> ADP [cytosol] + H+ [cytosol] + Pi [cytosol] + 3'-S-hydroxy-pravastatin [extracellular]
   Genes: ABCC2

14. 3-hydroxy pravastatin exit into portal blood (reversible)
   3'-S-hydroxy-pravastatin [extracellular] -> 3'-S-hydroxy-pravastatin [cytosol]

15. 3-hydroxy pravastatin exit into portal blood
   3'-S-hydroxy-pravastatin [cytosol] -> 3'-S-hydroxy-pravastatin [extracellular]

16. 3HPVSCOAhc
   ATP + CoA + 3'-S-hydroxy-pravastatin -> AMP + PPi + 3'-S-hydroxy-pravastatin-CoA  (cytosol)

17. 3HPVSCOAitx
   3'-S-hydroxy-pravastatin-CoA [cytosol] -> 3'-S-hydroxy-pravastatin-CoA [peroxisome]

18. 3HPVSCOAitx (reversible)
   3'-S-hydroxy-pravastatin-CoA [peroxisome] -> 3'-S-hydroxy-pravastatin-CoA [cytosol]

19. 3HPVSCOAitm (reversible)
   3'-S-hydroxy-pravastatin-CoA [cytosol] -> 3'-S-hydroxy-pravastatin-CoA [mitochondria]

20. 3HPVSCOAitm
   3'-S-hydroxy-pravastatin-CoA [mitochondria] -> 3'-S-hydroxy-pravastatin-CoA [cytosol]

21. beta oxidation of 3-S-hydroxy-pravastatin-CoA to tatranor-CoA derivative in hepatocytes, mitochondria (arm)
   2 CoA + 2 FAD + 2 H2O + 2 NAD+ + 3'-S-hydroxy-pravastatin-CoA -> pmet_3HPVSTETCOAhcm  (mitochondria)
   Genes: ACADVL or HADHA or HADHB

22. beta oxidation of 3-S-hydroxy-pravastatin-CoA to tatranor-CoA derivative in hepatocytes, mitochondria (No1)
   6.825e-06 prot_P49748 [extracellular] + pmet_3HPVSTETCOAhcm [mitochondria] -> 2 acetyl-CoA [mitochondria] + 2 FADH2 [mitochondria] + 2 H+ [mitochondria] + 2 NADH [mitochondria] + O2 [mitochondria] + 3'-S-hydroxy-pravastatin-tetranor-CoA [mitochondria]
   Genes: ACADVL

23. beta oxidation of 3-S-hydroxy-pravastatin-CoA to tatranor-CoA derivative in hepatocytes, mitochondria (No2)
   2.3837e-06 prot_P40939 [extracellular] + pmet_3HPVSTETCOAhcm [mitochondria] -> 2 acetyl-CoA [mitochondria] + 2 FADH2 [mitochondria] + 2 H+ [mitochondria] + 2 NADH [mitochondria] + O2 [mitochondria] + 3'-S-hydroxy-pravastatin-tetranor-CoA [mitochondria]
   Genes: HADHA

24. beta oxidation of 3-S-hydroxy-pravastatin-CoA to tatranor-CoA derivative in hepatocytes, mitochondria (No3)
   1.8769e-05 prot_P55084 [extracellular] + pmet_3HPVSTETCOAhcm [mitochondria] -> 2 acetyl-CoA [mitochondria] + 2 FADH2 [mitochondria] + 2 H+ [mitochondria] + 2 NADH [mitochondria] + O2 [mitochondria] + 3'-S-hydroxy-pravastatin-tetranor-CoA [mitochondria]
   Genes: HADHB

25. beta oxidation of 3-S-hydroxy-pravastatin-CoA to tetranor-CoA in hepatocytes, peroxisomes (arm)
   2 CoA + 2 H2O + 2 NAD+ + O2 + 3'-S-hydroxy-pravastatin-CoA -> pmet_3HPVSTETCOAhcx  (peroxisome)
   Genes: ACAA1 or EHHADH or HSD17B4 or ACOX1

26. beta oxidation of 3-S-hydroxy-pravastatin-CoA to tetranor-CoA in hepatocytes, peroxisomes (No1)
   1.8769e-05 prot_P09110 [extracellular] + pmet_3HPVSTETCOAhcx [peroxisome] -> 2 acetyl-CoA [peroxisome] + 2 H+ [peroxisome] + 2 H2O2 [peroxisome] + 2 NADH [peroxisome] + 3'-S-hydroxy-pravastatin-tetranor-CoA [peroxisome]
   Genes: ACAA1

27. beta oxidation of 3-S-hydroxy-pravastatin-CoA to tetranor-CoA in hepatocytes, peroxisomes (No2)
   3.0575e-07 prot_Q08426 [extracellular] + pmet_3HPVSTETCOAhcx [peroxisome] -> 2 acetyl-CoA [peroxisome] + 2 H+ [peroxisome] + 2 H2O2 [peroxisome] + 2 NADH [peroxisome] + 3'-S-hydroxy-pravastatin-tetranor-CoA [peroxisome]
   Genes: EHHADH

28. beta oxidation of 3-S-hydroxy-pravastatin-CoA to tetranor-CoA in hepatocytes, peroxisomes (No3)
   1.4172e-06 prot_P51659 [extracellular] + pmet_3HPVSTETCOAhcx [peroxisome] -> 2 acetyl-CoA [peroxisome] + 2 H+ [peroxisome] + 2 H2O2 [peroxisome] + 2 NADH [peroxisome] + 3'-S-hydroxy-pravastatin-tetranor-CoA [peroxisome]
   Genes: HSD17B4

29. beta oxidation of 3-S-hydroxy-pravastatin-CoA to tetranor-CoA in hepatocytes, peroxisomes (No4)
   12.8601 prot_Q15067 [extracellular] + pmet_3HPVSTETCOAhcx [peroxisome] -> 2 acetyl-CoA [peroxisome] + 2 H+ [peroxisome] + 2 H2O2 [peroxisome] + 2 NADH [peroxisome] + 3'-S-hydroxy-pravastatin-tetranor-CoA [peroxisome]
   Genes: ACOX1

30. formation of 3-methoxy-acetaminophen in hepatocytes
   SAM + 3-hydroxy-acetaminophen -> H+ + SAH + 3-methoxy-acetaminophen  (cytosol)

31. 3MEACMPitr
   3-methoxy-acetaminophen [cytosol] -> 3-methoxy-acetaminophen [endoplasmic reticulum]

32. 3MEACMPitr (reversible)
   3-methoxy-acetaminophen [endoplasmic reticulum] -> 3-methoxy-acetaminophen [cytosol]

33. glucuronidation of 3-methoxy-acetaminophen in hepatocytes (arm)
   SAH + UDP-glucuronate + 3-methoxy-acetaminophen -> pmet_GLC3MEACPhr  (endoplasmic reticulum)
   Genes: UGT1A6 or UGT1A1

34. glucuronidation of 3-methoxy-acetaminophen in hepatocytes (No1)
   1.9399e-07 prot_P19224 [extracellular] + pmet_GLC3MEACPhr [endoplasmic reticulum] -> SAM [endoplasmic reticulum] + UDP [endoplasmic reticulum] + glucuronide-conjugate of 3-methoxy-acetaminophen [endoplasmic reticulum]
   Genes: UGT1A6

35. glucuronidation of 3-methoxy-acetaminophen in hepatocytes (No2)
   1.9399e-07 prot_P22309 [extracellular] + pmet_GLC3MEACPhr [endoplasmic reticulum] -> SAM [endoplasmic reticulum] + UDP [endoplasmic reticulum] + glucuronide-conjugate of 3-methoxy-acetaminophen [endoplasmic reticulum]
   Genes: UGT1A1

36. efflux of 4-hydroxy-atorvastatin-acid into portal blood
   4-hydroxy-atorvastatin-acid / para-hydroxy-atorvastatin acid [cytosol] -> 4-hydroxy-atorvastatin-acid / para-hydroxy-atorvastatin acid [extracellular]

37. efflux of 4-hydroxy-atorvastatin-acid into portal blood (reversible)
   4-hydroxy-atorvastatin-acid / para-hydroxy-atorvastatin acid [extracellular] -> 4-hydroxy-atorvastatin-acid / para-hydroxy-atorvastatin acid [cytosol]

38. efflux of 4-hydroxy-atorvastatin-acid into bile (arm)
   ATP + H2O + 4-hydroxy-atorvastatin-acid / para-hydroxy-atorvastatin acid -> pmet_4HATVACIDteb  (cytosol)
   Genes: ABCC2 or ABCB1

39. efflux of 4-hydroxy-atorvastatin-acid into bile (No1)
   9.4162e-05 prot_Q92887 [extracellular] + pmet_4HATVACIDteb [cytosol] -> ADP [cytosol] + H+ [cytosol] + Pi [cytosol] + 4-hydroxy-atorvastatin-acid / para-hydroxy-atorvastatin acid [extracellular]
   Genes: ABCC2

40. efflux of 4-hydroxy-atorvastatin-acid into bile (No2)
   9.4162e-05 prot_P08183 [extracellular] + pmet_4HATVACIDteb [cytosol] -> ADP [cytosol] + H+ [cytosol] + Pi [cytosol] + 4-hydroxy-atorvastatin-acid / para-hydroxy-atorvastatin acid [extracellular]
   Genes: ABCB1

41. efflux of acetaminophen-glutathione-conjugate from enterocytes into portal blood
   ATP [cytosol] + H2O [cytosol] + acetaminophen-glutathione-conjugate [cytosol] -> ADP [cytosol] + H+ [cytosol] + Pi [cytosol] + acetaminophen-glutathione-conjugate [extracellular]
   Genes: ABCC3

42. uptake of acetaminophen-glutathione-conjugate by the hepatocytes
   ATP [cytosol] + H2O [cytosol] + acetaminophen-glutathione-conjugate [extracellular] -> ADP [cytosol] + H+ [cytosol] + Pi [cytosol] + acetaminophen-glutathione-conjugate [cytosol]
   Genes: ABCC3

43. efflux of acetaminophen-glucuronide-conjugate from enterocytes into portal blood
   ATP [cytosol] + H2O [cytosol] + Acetaminophen glucuronide [cytosol] -> ADP [cytosol] + H+ [cytosol] + Pi [cytosol] + Acetaminophen glucuronide [extracellular]
   Genes: ABCC3

44. uptake of acetaminophen-glucuronide-conjugate by the hepatocytes
   ATP [cytosol] + H2O [cytosol] + Acetaminophen glucuronide [extracellular] -> ADP [cytosol] + H+ [cytosol] + Pi [cytosol] + Acetaminophen glucuronide [cytosol]
   Genes: ABCC3

45. uptake of acetaminophen by the hepatocytes
   ATP [cytosol] + H2O [cytosol] + acetaminophen/paracetamol [extracellular] -> ADP [cytosol] + H+ [cytosol] + Pi [cytosol] + acetaminophen/paracetamol [cytosol]
   Genes: ABCC3

46. ACMPitr
   acetaminophen/paracetamol [cytosol] -> acetaminophen/paracetamol [endoplasmic reticulum]

47. ACMPitr (reversible)
   acetaminophen/paracetamol [endoplasmic reticulum] -> acetaminophen/paracetamol [cytosol]

48. efflux of acetaminophen by P-gp from the enterocytes into lumen (No1)
   ATP [cytosol] + H2O [cytosol] + acetaminophen/paracetamol [cytosol] + 9.4162e-05 prot_P08183 [extracellular] -> ADP [cytosol] + H+ [cytosol] + Pi [cytosol] + acetaminophen/paracetamol [extracellular]
   Genes: ABCB1

49. sulphation of acetaminophen in hepatocytes (No1)
   PAPS [cytosol] + acetaminophen/paracetamol [cytosol] + 0.0022401 prot_P50225 [extracellular] -> H+ [cytosol] + PAP [cytosol] + sulphate-conjugate-acetaminophen [cytosol]
   Genes: SULT1A1

50. efflux of acetaminophen-sulphate into hepatic vein
   ATP [cytosol] + H2O [cytosol] + sulphate-conjugate-acetaminophen [cytosol] -> ADP [cytosol] + H+ [cytosol] + Pi [cytosol] + sulphate-conjugate-acetaminophen [extracellular]
   Genes: ABCC3 or ABCC4

51. oxidation of acetaminophen to 3-OH-acetaminophen in hepatocytes (No1)
   H+ [endoplasmic reticulum] + NADPH [endoplasmic reticulum] + O2 [endoplasmic reticulum] + acetaminophen/paracetamol [endoplasmic reticulum] + 1.177e-05 prot_P05181 [extracellular] -> H2O [endoplasmic reticulum] + NADP+ [endoplasmic reticulum] + 3-hydroxy-acetaminophen [endoplasmic reticulum]
   Genes: CYP2E1

52. 3OHACMPitr (reversible)
   3-hydroxy-acetaminophen [endoplasmic reticulum] -> 3-hydroxy-acetaminophen [cytosol]

53. 3OHACMPitr
   3-hydroxy-acetaminophen [cytosol] -> 3-hydroxy-acetaminophen [endoplasmic reticulum]

54. glucuronidation of acetaminophen in hepatocytes (arm)
   UDP-glucuronate + acetaminophen/paracetamol -> pmet_ACMPGLUChr  (endoplasmic reticulum)
   Genes: UGT1A6 or UGT1A1

55. glucuronidation of acetaminophen in hepatocytes (No1)
   1.9399e-07 prot_P19224 [extracellular] + pmet_ACMPGLUChr [endoplasmic reticulum] -> H+ [endoplasmic reticulum] + UDP [endoplasmic reticulum] + Acetaminophen glucuronide [endoplasmic reticulum]
   Genes: UGT1A6

56. glucuronidation of acetaminophen in hepatocytes (No2)
   1.9399e-07 prot_P22309 [extracellular] + pmet_ACMPGLUChr [endoplasmic reticulum] -> H+ [endoplasmic reticulum] + UDP [endoplasmic reticulum] + Acetaminophen glucuronide [endoplasmic reticulum]
   Genes: UGT1A1

57. uptake of atorvastatin by enterocytes by MCT1
   H+ [extracellular] + atorvastatin-acid [extracellular] -> H+ [cytosol] + atorvastatin-acid [cytosol]
   Genes: SLC16A1

58. ATVACIDitr
   atorvastatin-acid [cytosol] -> atorvastatin-acid [endoplasmic reticulum]

59. ATVACIDitr (reversible)
   atorvastatin-acid [endoplasmic reticulum] -> atorvastatin-acid [cytosol]

60. uptake of atorvastatin by enterocytes by MCT1 (reversible)
   H+ [cytosol] + atorvastatin-acid [cytosol] -> H+ [extracellular] + atorvastatin-acid [extracellular]
   Genes: SLC16A1

61. efflux of atorvastatin acid by P-gp from the enterocytes into lumen (No1)
   ATP [cytosol] + H2O [cytosol] + atorvastatin-acid [cytosol] + 9.4162e-05 prot_P08183 [extracellular] -> ADP [cytosol] + H+ [cytosol] + Pi [cytosol] + atorvastatin-acid [extracellular]
   Genes: ABCB1

62. oxidation of atorvastatin acid to 2-hydroxy-atorvastatin-acid in hepatocytes (No1)
   H+ [endoplasmic reticulum] + NADPH [endoplasmic reticulum] + O2 [endoplasmic reticulum] + atorvastatin-acid [endoplasmic reticulum] + 2.1786e-05 prot_P20815 [extracellular] -> H2O [endoplasmic reticulum] + NADP+ [endoplasmic reticulum] + 2-hydroxy-atorvastatin-acid / ortho-hydroxy-atorvastatin acid [endoplasmic reticulum]
   Genes: CYP3A5

63. glucuronidation of 2-hydroxy-atorvastatin-acid in hepatocytes (No1)
   UDP-glucuronate [endoplasmic reticulum] + 2-hydroxy-atorvastatin-acid / ortho-hydroxy-atorvastatin acid [endoplasmic reticulum] + 1.9399e-07 prot_P22310 [extracellular] -> UDP [endoplasmic reticulum] + 2-hydroxy-atorvastatin-acyl-glucuronide [endoplasmic reticulum]
   Genes: UGT1A4

64. 2HATVACIDGLUCitr
   2-hydroxy-atorvastatin-acyl-glucuronide [endoplasmic reticulum] -> 2-hydroxy-atorvastatin-acyl-glucuronide [cytosol]

65. 2HATVACIDGLUCitr (reversible)
   2-hydroxy-atorvastatin-acyl-glucuronide [cytosol] -> 2-hydroxy-atorvastatin-acyl-glucuronide [endoplasmic reticulum]

66. efflux of 2-hydroxy-atorvastatin-acyl-glucuronide into bile (arm)
   ATP + H2O + 2-hydroxy-atorvastatin-acyl-glucuronide -> pmet_2HATVACIDGLUCteb  (cytosol)
   Genes: ABCC2 or ABCB1

67. efflux of 2-hydroxy-atorvastatin-acyl-glucuronide into bile (No1)
   pmet_2HATVACIDGLUCteb [cytosol] + 9.4162e-05 prot_Q92887 [extracellular] -> ADP [cytosol] + H+ [cytosol] + Pi [cytosol] + 2-hydroxy-atorvastatin-acyl-glucuronide [extracellular]
   Genes: ABCC2

68. efflux of 2-hydroxy-atorvastatin-acyl-glucuronide into bile (No2)
   9.4162e-05 prot_P08183 [extracellular] + pmet_2HATVACIDGLUCteb [cytosol] -> ADP [cytosol] + H+ [cytosol] + Pi [cytosol] + 2-hydroxy-atorvastatin-acyl-glucuronide [extracellular]
   Genes: ABCB1

69. oxidation of atorvastatin acid to 4-hydroxy-atorvastatin-acid in hepatocytes (No1)
   H+ [endoplasmic reticulum] + NADPH [endoplasmic reticulum] + O2 [endoplasmic reticulum] + atorvastatin-acid [endoplasmic reticulum] + 2.1786e-05 prot_P20815 [extracellular] -> H2O [endoplasmic reticulum] + NADP+ [endoplasmic reticulum] + 4-hydroxy-atorvastatin-acid / para-hydroxy-atorvastatin acid [endoplasmic reticulum]
   Genes: CYP3A5

70. glucuronidation of atorvastatin to atorvastatin acyl glucuronide (G2) in hepatocytes (arm)
   UDP-glucuronate + atorvastatin-acid -> pmet_ATVACYLGLUChc  (endoplasmic reticulum)
   Genes: UGT1A1 or ENSG00000242366 or UGT1A4

71. glucuronidation of atorvastatin to atorvastatin acyl glucuronide (G2) in hepatocytes (No1)
   1.9399e-07 prot_P22309 [extracellular] + pmet_ATVACYLGLUChc [endoplasmic reticulum] -> UDP [endoplasmic reticulum] + atorvastatin-acyl-glucuronide / G2 [endoplasmic reticulum]
   Genes: UGT1A1

72. spontaneous conversion of glucuronide (G2) to lactone form of atorvastatin
   atorvastatin-acyl-glucuronide / G2 -> glucuronate + atorvastatin-lactone  (endoplasmic reticulum)

73. oxidation of atorvastatin lactone to 2-hydroxy-atorvastatin-lactone in hepatocytes (No1)
   H+ [endoplasmic reticulum] + NADPH [endoplasmic reticulum] + O2 [endoplasmic reticulum] + atorvastatin-lactone [endoplasmic reticulum] + 2.1786e-05 prot_P20815 [extracellular] -> H2O [endoplasmic reticulum] + NADP+ [endoplasmic reticulum] + 2-hydroxy-atorvastatin-lactone / ortho-hydroxy-atorvastatin lactone [endoplasmic reticulum]
   Genes: CYP3A5

74. glucuronidation of 2-hydroxy-atorvastatin-lactone in hepatocytes (No1)
   UDP-glucuronate [endoplasmic reticulum] + 2-hydroxy-atorvastatin-lactone / ortho-hydroxy-atorvastatin lactone [endoplasmic reticulum] + 1.9399e-07 prot_P22310 [extracellular] -> H+ [endoplasmic reticulum] + UDP [endoplasmic reticulum] + 2-hydroxy-atorvastatin-lactone-glucuronide [endoplasmic reticulum]
   Genes: UGT1A4

75. 2HATVLACGLUCitr
   2-hydroxy-atorvastatin-lactone-glucuronide [endoplasmic reticulum] -> 2-hydroxy-atorvastatin-lactone-glucuronide [cytosol]

76. 2HATVLACGLUCitr (reversible)
   2-hydroxy-atorvastatin-lactone-glucuronide [cytosol] -> 2-hydroxy-atorvastatin-lactone-glucuronide [endoplasmic reticulum]

77. efflux of 2-hydroxy-atorvastatin-lactone-glucuronide into bile (arm)
   ATP + H2O + 2-hydroxy-atorvastatin-lactone-glucuronide -> pmet_2HATVLACGLUCteb  (cytosol)
   Genes: ABCC2 or ABCB1

78. efflux of 2-hydroxy-atorvastatin-lactone-glucuronide into bile (No1)
   9.4162e-05 prot_Q92887 [extracellular] + pmet_2HATVLACGLUCteb [cytosol] -> ADP [cytosol] + H+ [cytosol] + Pi [cytosol] + 2-hydroxy-atorvastatin-lactone-glucuronide [extracellular]
   Genes: ABCC2

79. efflux of 2-hydroxy-atorvastatin-lactone-glucuronide into bile (No2)
   9.4162e-05 prot_P08183 [extracellular] + pmet_2HATVLACGLUCteb [cytosol] -> ADP [cytosol] + H+ [cytosol] + Pi [cytosol] + 2-hydroxy-atorvastatin-lactone-glucuronide [extracellular]
   Genes: ABCB1

80. oxidation of atorvastatin lactone to 4-hydroxy-atorvastatin-lactone in hepatocytes (No1)
   H+ [endoplasmic reticulum] + NADPH [endoplasmic reticulum] + O2 [endoplasmic reticulum] + atorvastatin-lactone [endoplasmic reticulum] + 2.1786e-05 prot_P20815 [extracellular] -> H2O [endoplasmic reticulum] + NADP+ [endoplasmic reticulum] + 4-hydroxy-atorvastatin-lactone / para-hydroxy-atorvastatin lactone [endoplasmic reticulum]
   Genes: CYP3A5

81. 4HATVLACitr
   4-hydroxy-atorvastatin-lactone / para-hydroxy-atorvastatin lactone [endoplasmic reticulum] -> 4-hydroxy-atorvastatin-lactone / para-hydroxy-atorvastatin lactone [cytosol]

82. 4HATVLACitr (reversible)
   4-hydroxy-atorvastatin-lactone / para-hydroxy-atorvastatin lactone [cytosol] -> 4-hydroxy-atorvastatin-lactone / para-hydroxy-atorvastatin lactone [endoplasmic reticulum]

83. efflux of 4-hydroxy-atorvastatin-lactone into bile (arm)
   ATP + H2O + 4-hydroxy-atorvastatin-lactone / para-hydroxy-atorvastatin lactone -> pmet_4HATVLACteb  (cytosol)
   Genes: ABCC2 or ABCB1

84. efflux of 4-hydroxy-atorvastatin-lactone into bile (No1)
   9.4162e-05 prot_Q92887 [extracellular] + pmet_4HATVLACteb [cytosol] -> ADP [cytosol] + H+ [cytosol] + Pi [cytosol] + 4-hydroxy-atorvastatin-lactone / para-hydroxy-atorvastatin lactone [extracellular]
   Genes: ABCC2

85. efflux of 4-hydroxy-atorvastatin-lactone into bile (No2)
   9.4162e-05 prot_P08183 [extracellular] + pmet_4HATVLACteb [cytosol] -> ADP [cytosol] + H+ [cytosol] + Pi [cytosol] + 4-hydroxy-atorvastatin-lactone / para-hydroxy-atorvastatin lactone [extracellular]
   Genes: ABCB1

86. glucuronidation of atorvastatin lactone to atorvastain lactone ether glucuronide (G3) in hepatocytes (arm)
   UDP-glucuronate + atorvastatin-lactone -> pmet_ATVLACGLCURhc  (endoplasmic reticulum)
   Genes: UGT1A1 or ENSG00000242366 or UGT1A4

87. glucuronidation of atorvastatin lactone to atorvastain lactone ether glucuronide (G3) in hepatocytes (No1)
   1.9399e-07 prot_P22309 [extracellular] + pmet_ATVLACGLCURhc [endoplasmic reticulum] -> H+ [endoplasmic reticulum] + UDP [endoplasmic reticulum] + atorvastatin-lactone-ether-glucuronide / G3 [endoplasmic reticulum]
   Genes: UGT1A1

88. glucuronidation of atorvastatin lactone to atorvastain lactone ether glucuronide (G3) in hepatocytes (No2)
   1.9399e-07 prot_Q9HAW9 [extracellular] + pmet_ATVLACGLCURhc [endoplasmic reticulum] -> H+ [endoplasmic reticulum] + UDP [endoplasmic reticulum] + atorvastatin-lactone-ether-glucuronide / G3 [endoplasmic reticulum]
   Genes: ENSG00000242366

89. glucuronidation of atorvastatin lactone to atorvastain lactone ether glucuronide (G3) in hepatocytes (No3)
   1.9399e-07 prot_P22310 [extracellular] + pmet_ATVLACGLCURhc [endoplasmic reticulum] -> H+ [endoplasmic reticulum] + UDP [endoplasmic reticulum] + atorvastatin-lactone-ether-glucuronide / G3 [endoplasmic reticulum]
   Genes: UGT1A4

90. glucuronidation of atorvastatin to atorvastatin acyl glucuronide (G2) in hepatocytes (No2)
   1.9399e-07 prot_Q9HAW9 [extracellular] + pmet_ATVACYLGLUChc [endoplasmic reticulum] -> UDP [endoplasmic reticulum] + atorvastatin-acyl-glucuronide / G2 [endoplasmic reticulum]
   Genes: ENSG00000242366

91. glucuronidation of atorvastatin to atorvastatin acyl glucuronide (G2) in hepatocytes (No3)
   1.9399e-07 prot_P22310 [extracellular] + pmet_ATVACYLGLUChc [endoplasmic reticulum] -> UDP [endoplasmic reticulum] + atorvastatin-acyl-glucuronide / G2 [endoplasmic reticulum]
   Genes: UGT1A4

92. glucuronidation of atorvastatin to atorvastatin ether glucuronide (G1) in hepatocytes (No1)
   2 UDP-glucuronate [endoplasmic reticulum] + atorvastatin-acid [endoplasmic reticulum] + 1.9399e-07 prot_P22310 [extracellular] -> 2 H+ [endoplasmic reticulum] + 2 UDP [endoplasmic reticulum] + atorvastatin-ether-glucuronide -G1 [endoplasmic reticulum]
   Genes: UGT1A4

93. passive diffusion of atorvastatin lactone into hepatocytes
   atorvastatin-lactone [extracellular] -> atorvastatin-lactone [cytosol]

94. passive diffusion of atorvastatin lactone into hepatocytes (reversible)
   atorvastatin-lactone [cytosol] -> atorvastatin-lactone [extracellular]

95. efflux of atorvastatin lactone by P-gp from the enterocytes into lumen (No1)
   ATP [cytosol] + H2O [cytosol] + atorvastatin-lactone [cytosol] + 9.4162e-05 prot_P08183 [extracellular] -> ADP [cytosol] + H+ [cytosol] + Pi [cytosol] + atorvastatin-lactone [extracellular]
   Genes: ABCB1

96. cerivastatin uptake by enterocytes
   cerivastatin [extracellular] -> cerivastatin [cytosol]

97. cerivastatin uptake by enterocytes (reversible)
   cerivastatin [cytosol] -> cerivastatin [extracellular]

98. efflux of cerivastatin by P-gp or BCRP from the enterocytes into lumen (No1)
   ATP [cytosol] + H2O [cytosol] + cerivastatin [cytosol] + 9.4162e-05 prot_P08183 [extracellular] -> ADP [cytosol] + H+ [cytosol] + Pi [cytosol] + cerivastatin [extracellular]
   Genes: ABCB1

99. uptake of cyclosporine by the enterocytes
   cyclosporine [extracellular] -> cyclosporine [cytosol]

100. CSAitr
   cyclosporine [cytosol] -> cyclosporine [endoplasmic reticulum]

101. CSAitr (reversible)
   cyclosporine [endoplasmic reticulum] -> cyclosporine [cytosol]

102. uptake of cyclosporine by the enterocytes (reversible)
   cyclosporine [cytosol] -> cyclosporine [extracellular]

103. efflux of cyclosporine by P-gp from the enterocytes into lumen (No1)
   ATP [cytosol] + H2O [cytosol] + cyclosporine [cytosol] + 9.4162e-05 prot_P08183 [extracellular] -> ADP [cytosol] + H+ [cytosol] + Pi [cytosol] + cyclosporine [extracellular]
   Genes: ABCB1

104. oxidation of cyclosporine to AM1 in hepatocytes (No1)
   H+ [endoplasmic reticulum] + NADPH [endoplasmic reticulum] + O2 [endoplasmic reticulum] + cyclosporine [endoplasmic reticulum] + 2.1786e-05 prot_P20815 [extracellular] -> H2O [endoplasmic reticulum] + NADP+ [endoplasmic reticulum] + AM1 (cyclosporine) [endoplasmic reticulum]
   Genes: CYP3A5

Subsystem: Drug metabolism